MetaCyc:L-arginine biosynthesis II (acetyl cycle) in an organism or community that the file does not name
Subsystem of Model Exported from COBRA Toolbox (emilpaulitz/PCM), a genome-scale metabolic model of an organism or community that the file does not name. It holds 10 reactions and 33 genes.

reaction | equation | compartment | EC | gene rule | PMID
R01086: 2-(Nomega-L-arginino)succinate arginine-lyase (fumarate-forming) | N-(L-Arginino)succinate <-> L-Arginine + 2 H+, proton + Fumarate | chloroplast | 4.3.2.1 | LOC121997252 | -
R02282: N2-Acetyl-L-ornithine:L-glutamate N-acetyltransferase | Glutamate + H+, proton + N-Acetylornithine -> L-Ornithine + N-Acetyl-L-glutamate | chloroplast | 2.3.1.35 | LOC122003041 or LOC122007296 | -
R01398: Carbamoyl-phosphate:L-ornithine carbamoyltransferase | L-Ornithine + Carbamoyl phosphate <-> Orthophosphate + L-Citrulline | chloroplast | 2.1.3.3 | LOC121992927 or LOC121996922 or LOC122018747 or LOC122022622 | -
R01954: L-Citrulline:L-aspartate ligase (AMP-forming) | Adenosine 5-triphosphate + Aspartate + L-Citrulline -> Diphosphate, Pyrophosphate + Adenosine 5-monophosphate + N-(L-Arginino)succinate | chloroplast | 6.3.4.5 | LOC122040773 or LOC122045299 or lcl_NC_055994.1_prot_XP_042388186.1_607 or lcl_NC_055994.1_prot_XP_042388187.1_608 or lcl_NC_055994.1_prot_XP_042388188.1_609 or lcl_NC_055995.1_prot_XP_042392939.1_737 or lcl_NC_055995.1_prot_XP_042392940.1_738 or lcl_NC_055995.1_prot_XP_042392941.1_739 | -
R02649: ATP:N-acetyl-L-glutamate 5-phosphotransferase | Adenosine 5-triphosphate + H+, proton + N-Acetyl-L-glutamate <-> Adenosine 5-diphosphate + N-Acetyl-L-glutamate 5-phosphate | chloroplast | 2.7.2.8 | LOC121989279 or LOC121998230 | -
R03443: N-acetyl-L-glutamate-5-semialdehyde:NADP+ 5-oxidoreductase (phosphrylating) | NADP+ + Orthophosphate + H+, proton + N-Acetyl-L-glutamate 5-semialdehyde <-> NADPH + N-Acetyl-L-glutamate 5-phosphate | chloroplast | 1.2.1.38 | LOC122038727 | -
R00259: acetyl-CoA:L-glutamate N-acetyltransferase | [FA0705] CoA 2:0 [Acetyl coenzyme A] + Glutamate + H+, proton <-> CoA + N-Acetyl-L-glutamate | chloroplast | 2.3.1.1 | LOC122003041 or LOC122007296 | -
R02283: N2-Acetyl-L-ornithine:2-oxoglutarate aminotransferase | alpha-Ketoglutarate, 2-Oxoglutarate + H+, proton + N-Acetylornithine <-> Glutamate + N-Acetyl-L-glutamate 5-semialdehyde | chloroplast | 2.6.1.11 | LOC122001164 or LOC122005445 | -
GlnS_h: Gln synthetase | Adenosine 5-triphosphate + Ammonia + Glutamate -> Adenosine 5-diphosphate + Orthophosphate + Glutamine + H+, proton | chloroplast | 6.3.1.2 | LOC122038192 or lcl_NC_055986.1_prot_XP_042381786.1_3127 or lcl_NC_055987.1_prot_XP_042448338.1_3109 or lcl_NC_055988.1_prot_XP_042456884.1_1509 or lcl_NC_055989.1_prot_XP_042462110.1_1479 or lcl_NC_056000.1_prot_XP_042420361.1_2722 or lcl_NC_056001.1_prot_XP_042428358.1_2650 or lcl_NC_056002.1_prot_XP_042434659.1_2561 or lcl_NC_056002.1_prot_XP_042435758.1_1430 or lcl_NC_056003.1_prot_XP_042439174.1_2740 or lcl_NC_056003.1_prot_XP_042440199.1_1559 | -
CBPS_h: CBP synthase | H2O, water + 2 Adenosine 5-triphosphate + Glutamine + Bicarbonate -> 2 Adenosine 5-diphosphate + Orthophosphate + Glutamate + 2 H+, proton + Carbamoyl phosphate | chloroplast | 6.3.5.5 | lcl_NC_055991.1_prot_XP_042473484.1_958 and At3g27740 | -

Genes: LOC121997252, LOC121992927, LOC121996922, LOC122018747, LOC122022622, LOC122040773, LOC122045299, lcl_NC_055994.1_prot_XP_042388186.1_607, lcl_NC_055994.1_prot_XP_042388187.1_608, lcl_NC_055994.1_prot_XP_042388188.1_609, lcl_NC_055995.1_prot_XP_042392939.1_737, lcl_NC_055995.1_prot_XP_042392940.1_738, lcl_NC_055995.1_prot_XP_042392941.1_739, LOC122003041, LOC122007296, LOC122001164, LOC122005445, LOC121989279, LOC121998230, LOC122038727, lcl_NC_055991.1_prot_XP_042473484.1_958, At3g27740, LOC122038192, lcl_NC_055986.1_prot_XP_042381786.1_3127, lcl_NC_055987.1_prot_XP_042448338.1_3109, lcl_NC_055988.1_prot_XP_042456884.1_1509, lcl_NC_055989.1_prot_XP_042462110.1_1479, lcl_NC_056000.1_prot_XP_042420361.1_2722, lcl_NC_056001.1_prot_XP_042428358.1_2650, lcl_NC_056002.1_prot_XP_042434659.1_2561, lcl_NC_056002.1_prot_XP_042435758.1_1430, lcl_NC_056003.1_prot_XP_042439174.1_2740, lcl_NC_056003.1_prot_XP_042440199.1_1559